Pentose phosphate pathway in Bacteroides thetaiotaomicron CL09T03C10
Subsystem of AGORA2 Bacteroides thetaiotaomicron CL09T03C10, a genome-scale metabolic model of Bacteroides thetaiotaomicron CL09T03C10, version 2.01. It holds 18 reactions and 18 genes.

1. Deoxyribokinase (DRBK), EC 2.7.1.15
   ATP + 2-deoxy-D-ribose -> 2-deoxy-D-ribose 5-phosphate(2-) + ADP + proton  (cytosol)
   Genes: HMPREF1057_RS11355
   Rhea 30874; KEGG R02750; MetaNetX MNXR97781

2. 2-Deoxy-D-ribose-5-phosphate acetaldehyde-lyase (DRPAr), EC 4.1.2.4
   2-deoxy-D-ribose 5-phosphate(2-) <-> Acetaldehyde + Glyceraldehyde 3-phosphate  (cytosol)
   Genes: HMPREF1057_RS09730
   MetaNetX MNXR50871

3. 2-dehydro-3-deoxy-D-gluconate-6-phosphate (EDA_R), EC 4.1.2.14
   2-Dehydro-3-deoxy-D-gluconate 6-phosphate <-> Glyceraldehyde 3-phosphate + Pyruvate  (cytosol)
   Genes: 997888.3.3905_1.peg
   MetaNetX MNXR55318

4. Transketolase (TKT1), EC 2.2.1.1
   alpha-D-Ribose 5-phosphate + D-xylulose 5-phosphate(2-) <-> Glyceraldehyde 3-phosphate + Sedoheptulose 7-phosphate  (cytosol)
   Genes: 997888.3.438_42.peg
   MetaNetX MNXR104868

5. Transketolase (TKT2), EC 2.2.1.1
   D-Erythrose 4-phosphate + D-xylulose 5-phosphate(2-) <-> D-Fructose 6-phosphate + Glyceraldehyde 3-phosphate  (cytosol)
   Genes: 997888.3.438_42.peg
   KEGG R01830; MetaNetX MNXR104869

6. ATPSedoheptulose 7-phosphate 1-phosphotransferase (PFK_3), EC 2.7.1.11
   ATP + Sedoheptulose 7-phosphate -> ADP + proton + Sedoheptulose 1,7-bisphosphate  (cytosol)
   Genes: HMPREF1057_RS09275 or HMPREF1057_RS02045 or HMPREF1057_RS12350
   MetaNetX MNXR4174

7. Sedoheptulose 1,7-bisphosphate D-glyceraldehyde-3-phosphate-lyase (FBA3), EC 4.1.2.13
   Sedoheptulose 1,7-bisphosphate <-> Dihydroxyacetone phosphate + D-Erythrose 4-phosphate  (cytosol)
   Genes: HMPREF1057_RS19655 or (HMPREF1057_RS19475 or HMPREF1057_RS12330)
   MetaNetX MNXR2186

8. beta-D-Glucose-6-phosphateNADP+ 1-oxoreductase (G6PBDH), EC 1.1.1.49
   beta-D-glucose 6-phosphate + Nicotinamide adenine dinucleotide phosphate <-> 6-phospho-D-glucono-1,5-lactone + proton + Nicotinamide adenine dinucleotide phosphate - reduced  (cytosol)
   Genes: 997888.3.227_46.peg
   MetaNetX MNXR2456

9. 6-Phosphogluconolactonase (PGL), EC 3.1.1.31
   6-phospho-D-glucono-1,5-lactone + Water -> 6-Phospho-D-gluconate + proton  (cytosol)
   Genes: 997888.3.226_31.peg
   Rhea 12559; KEGG R02035; MetaNetX MNXR102539

10. Phosphogluconate Dehydrogenase (GND), EC 1.1.1.351, 1.1.1.44
   6-Phospho-D-gluconate + Nicotinamide adenine dinucleotide phosphate -> Carbon dioxide + Nicotinamide adenine dinucleotide phosphate - reduced + D-ribulose 5-phosphate(2-)  (cytosol)
   Genes: 997888.3.228_18.peg
   Rhea 10119; KEGG R01528; MetaNetX MNXR100389

11. Ribulose 5-Phosphate 3-Epimerase (RPE), EC 5.1.3.1
   D-ribulose 5-phosphate(2-) <-> D-xylulose 5-phosphate(2-)  (cytosol)
   Genes: HMPREF1057_RS06345
   KEGG R01529; MetaNetX MNXR104083

12. Ribose-5-Phosphate Isomerase (RPI), EC 5.3.1.6
   alpha-D-Ribose 5-phosphate <-> D-ribulose 5-phosphate(2-)  (cytosol)
   Genes: 997888.3.439_40.peg
   MetaNetX MNXR104084

13. glucose 6-phosphate dehydrogenase (G6PDH2)
   D-Glucose 6-phosphate + Nicotinamide adenine dinucleotide phosphate -> 6-phospho-D-glucono-1,5-lactone + proton + Nicotinamide adenine dinucleotide phosphate - reduced  (cytosol)
   Genes: 997888.3.227_46.peg

14. Ribokinase (RBK), EC 2.7.1.15
   ATP + D-ribose -> ADP + proton + alpha-D-Ribose 5-phosphate  (cytosol)
   Genes: HMPREF1057_RS11355
   MetaNetX MNXR103431

15. Phosphoribosylpyrophosphate Synthetase (PRPPS), EC 2.7.6.1
   ATP + alpha-D-Ribose 5-phosphate <-> AMP + proton + 5-Phospho-alpha-D-ribose 1-diphosphate  (cytosol)
   Genes: HMPREF1057_RS14295
   MetaNetX MNXR103215

16. D-Ribulokinase (RBK_D), EC 2.7.1.47
   ATP + D-ribulose -> ADP + proton + D-ribulose 5-phosphate(2-)  (cytosol)
   Genes: HMPREF1057_RS17810

17. L-ribulokinase (L-ribulose) (RBK_L1), EC 2.7.1.16
   ATP + L-Ribulose -> ADP + proton + L-Ribulose 5-phosphate  (cytosol)
   Genes: HMPREF1057_RS17810
   MetaNetX MNXR5448

18. Xylulokinase (XYLK), EC 2.7.1.17
   ATP + D-xylulose -> ADP + proton + D-xylulose 5-phosphate(2-)  (cytosol)
   Genes: HMPREF1057_RS14620
   KEGG R01639; MetaNetX MNXR105255